One subsystem of MGYG000316747.gff (ParkinsonLab/ChickenGIT_modeling), a genome-scale metabolic model of an organism or community that the file does not name: 7 reactions and 2 genes.

- 2-Oxoglutarate + L-Aspartate ⇌ L-Glutamate + Oxaloacetate in the cytosol. L-Aspartate:2-oxoglutarate aminotransferase (EC 2.6.1.1), encoded by MGYG000316747_32_11863_13008 or MGYG000316747_5_97160_98341. KEGG R00355; MetaNetX MNXR96079.
- 2-Oxoglutarate + L-Phenylalanine ⇌ L-Glutamate + Phenylpyruvate in the cytosol. L-Phenylalanine:2-oxoglutarate aminotransferase (EC 2.6.1.1, 2.6.1.57, 2.6.1.27), encoded by MGYG000316747_32_11863_13008 or MGYG000316747_5_97160_98341. MetaNetX MNXR102631.
- 2-Oxoglutarate + L-Tyrosine ⇌ L-Glutamate + p-hydroxyphenylpyruvate in the cytosol. L-Tyrosine:2-oxoglutarate aminotransferase (EC 2.6.1.1), encoded by MGYG000316747_32_11863_13008 or MGYG000316747_5_97160_98341. KEGG R00734; MetaNetX MNXR105000.
- 2-Oxoglutarate + L-Cysteine ⇌ L-Glutamate + Mercaptopyruvate in the cytosol. L-Cysteine:2-oxoglutarate aminotransferase (EC 2.6.1.1), encoded by MGYG000316747_32_11863_13008 or MGYG000316747_5_97160_98341. KEGG R00895, R00896; MetaNetX MNXR96990.
- 2-Oxoglutarate + L-Cysteate ⇌ L-Glutamate + 3-Sulfopyruvate in the cytosol. L-Cysteate:2-oxoglutarate aminotransferase (EC 2.6.1.1), encoded by MGYG000316747_32_11863_13008 or MGYG000316747_5_97160_98341. KEGG R02433; MetaNetX MNXR95161.
- 2-Oxoglutarate + 3-Sulfinoalanine ⇌ L-Glutamate + 3-Sulfinopyruvate in the cytosol. 3-Sulfino-L-alanine:2-oxoglutarate aminotransferase (EC 2.6.1.1), encoded by MGYG000316747_32_11863_13008 or MGYG000316747_5_97160_98341. KEGG R02619; MetaNetX MNXR107620.
- 2-Oxoglutarate + (2S,4R)-2-amino-4-hydroxypentanedioate ⇌ L-Glutamate + (2R)-2-hydroxy-4-oxopentanedioate in the cytosol. L-erythro-4-Hydroxyglutamate:2-oxoglutarate aminotransferase (EC 2.6.1.1), encoded by MGYG000316747_32_11863_13008 or MGYG000316747_5_97160_98341.

Genes: MGYG000316747_32_11863_13008, MGYG000316747_5_97160_98341

Subsystem: L-glutamate degradation II